purine nucleobases degradation II (anaerobic) in Pseudomonas putida KT2440
Subsystem of RA9 (SystemsBioinformatics/pub-data), a genome-scale metabolic model of Pseudomonas putida KT2440. It holds 8 reactions and 14 genes.

- L-serine -> 2-aminoprop-2-enoate + H+ + H2O in the system. L-serine dehydratase;L-serine deaminase;L-serine ammonia-lyase, encoded by PP_0297 or PP_0987 or PP_2930 or PP_3144.
- acetyl-CoA + phosphate <-> acetyl phosphate + CoA in the system. phosphotransacetylase;phosphate acetyltransferase (EC 2.3.1.8), encoded by PP_0774.
- acetate + ATP <-> acetyl phosphate + ADP in the system. acetate kinase (EC 2.7.2.1), encoded by PP_1457.
- guanine + H+ + H2O -> ammonium + xanthine in the system. guanine deaminase (EC 3.5.4.3), encoded by PP_4281.
- (-)CH2H4folate + NADP+ <-> 5-10-METHENYL-THF-GLU-N + NADPH in the system. 5,10-methylenetetrahydrofolate:NADP+ oxidoreductase;methylenetetrahydrofolate dehydrogenase;NADP-dependent methylenetetrahydrofolate dehydrogenase;NADP-dependent methylene tetrahydrofolate dehydrogenase;NADP+-dependent methylenetetrahydrofolate dehydrogenase (EC 1.5.1.5), encoded by PP_1945 or PP_2265.
- 5-10-METHENYL-THF-GLU-N + H2O <-> FORMYL-THF-GLU-N + H+ in the system. 5,10-methenyl-tetrahydropteroyl-[gamma-Glu] 5-hydrolase (decyclizing);methenyl tetrahydrofolate cyclohydrolase;5,10-methenyltetrahydrofolate 5-hydrolase (decyclizing);methenyltetrahydrofolate cyclohydrolase (EC 3.5.4.9), encoded by PP_1945 or PP_2265.
- FORMYL-THF-GLU-N + H2O -> formate + H+ + H4PteGlun in the system. formyltetrahydrofolate deformylase;10-formyltetrahydrofolate hydrolase (EC 3.5.1.10), encoded by PP_0327 or PP_1367 or PP_1943.
- L-serine + H4PteGlun <-> glycine + (-)CH2H4folate + H2O in the system. 5,10-methylenetetrahydrofolate:glycine hydroxymethyltransferase;serine hydroxymethyltransferase (EC 2.1.2.1), encoded by PP_0322 or PP_0671.